# Glyoxylate and dicarboxylate metabolism - Staphylococcus aureus subsp. aureus 55/2053
KEGG pathway saua00630
Organism: Staphylococcus aureus subsp. aureus 55/2053 (Prokaryotes > Bacteria > Bacilli > Staphylococcus)
Genes are placed on KEGG's reference pathway by orthology. The organism may not use every step.
Class: Metabolism > Carbohydrate metabolism

## Reactions
* Acetyl-CoA => Acetoacetyl-CoA. 2 Acetyl-CoA <=> CoA + Acetoacetyl-CoA (R00238, EC 2.3.1.9). Catalysed by acetyl-CoA C-acetyltransferase: SAAG_00842, SAAG_00997.
* 2-Phosphoglycolate => Glycolate. 2-Phosphoglycolate + H2O <=> Glycolate + Orthophosphate (R01334, EC 3.1.3.18). Catalysed by phosphoglycolate phosphatase: SAAG_00973, SAAG_00993, SAAG_01053.
* Hydrogen peroxide => Oxygen. 2 Hydrogen peroxide <=> Oxygen + 2 H2O (R00009, EC 1.11.1.6). Catalysed by catalase: SAAG_01945.
* Glycine => L-Serine. 5,10-Methylenetetrahydrofolate + Glycine + H2O <=> Tetrahydrofolate + L-Serine (R00945, EC 2.1.2.1). Catalysed by glycine hydroxymethyltransferase: SAAG_02326.
* Hydroxypyruvate => D-Glycerate. D-Glycerate + NAD+ <=> Hydroxypyruvate + NADH + H+ (R01388, EC 1.1.1.26). Catalysed by glyoxylate reductase: SAAG_01282.
* Glycine => Ammonia. Glycine + Tetrahydrofolate + NAD+ <=> 5,10-Methylenetetrahydrofolate + Ammonia + CO2 + NADH + H+ (R01221, EC 1.4.1.27). Catalysed by glycine cleavage system P protein (glycine dehydrogenase) subunit 1: SAAG_01450; glycine cleavage system P protein (glycine dehydrogenase) subunit 2: SAAG_01449; dihydrolipoyl dehydrogenase: SAAG_01433, SAAG_02205; glycine cleavage system T protein (aminomethyltransferase): SAAG_01451; glycine cleavage system H protein: SAAG_01232.
* Acetyl-CoA + Oxaloacetate <=> Citrate. Citrate + CoA <=> Acetyl-CoA + H2O + Oxaloacetate (R00351, EC 2.3.3.5). Catalysed by 2-methylcitrate synthase: SAAG_01599.
* Citrate <=> cis-Aconitate. Citrate <=> cis-Aconitate + H2O (R01325, EC 4.2.1.3). Catalysed by aconitate hydratase A / 2-methylisocitrate dehydratase: SAAG_01960.
* cis-Aconitate <=> Isocitrate. Isocitrate <=> cis-Aconitate + H2O (R01900, EC 4.2.1.3). Catalysed by aconitate hydratase A / 2-methylisocitrate dehydratase: SAAG_01960.
* Formate <=> CO2. Formate + NAD+ <=> H+ + CO2 + NADH (R00519, EC 1.17.1.9). Catalysed by formate dehydrogenase: SAAG_00659; formate dehydrogenase major subunit: SAAG_00136.
* Glycolate <=> Glyoxylate. Glycolate + NAD+ <=> Glyoxylate + NADH + H+ (R00717, EC 1.1.1.26). Catalysed by glyoxylate reductase: SAAG_01282.
* L-Glutamate => L-Glutamine. ATP + L-Glutamate + Ammonia <=> ADP + Orthophosphate + L-Glutamine (R00253, EC 6.3.1.2). Catalysed by glutamine synthetase: SAAG_01906.
* D-Glycerate => 2-Phospho-D-glycerate. D-Glycerate + ATP <=> 2-Phospho-D-glycerate + ADP (R08572, EC 2.7.1.165). Catalysed by glycerate 2-kinase: SAAG_00259, SAAG_01166.
* Acetate => Acetyl-CoA. ATP + Acetate + CoA <=> AMP + Diphosphate + Acetyl-CoA (R00235, EC 6.2.1.1). Catalysed by acetyl-CoA synthetase: SAAG_00427, SAAG_01635.

## Compounds on the reference map, across all species
Oxygen; CO2; Ammonia; Pyruvate; Acetyl-CoA; L-Glutamate; 2-Oxoglutarate; Hydrogen peroxide; Acetate; Oxaloacetate; Glycine; Succinate; Glyoxylate; L-Aspartate; Formate; L-Glutamine; L-Serine; Succinyl-CoA; Propanoyl-CoA; Glycerone phosphate; Butanoyl-CoA; (S)-Malate; Citrate; Glycolate; Hydroxypyruvate; 3-Phospho-D-glycerate; Oxalate; D-Glycerate; Glycolaldehyde; Isocitrate; Oxalyl-CoA; Acetoacetyl-CoA; cis-Aconitate; meso-Tartaric acid; 2-Phospho-D-glycerate; (S)-Methylmalonyl-CoA; Formyl-CoA; Crotonoyl-CoA; Pentanoyl-CoA; (R,R)-Tartaric acid; Dihydroxyfumarate; 2-Phosphoglycolate; 4-Hydroxy-2-oxoglutarate; 2-Hydroxy-3-oxopropanoate; D-Ribulose 1,5-bisphosphate; (R)-Methylmalonyl-CoA; Ethylene glycol; Mesaconate; 3-Ethylmalate; 3-Oxalomalate; 3-Propylmalate; Formyl phosphate; 2-Hydroxy-3-oxoadipate; 2-Hydroxy-3-oxosuccinate; trans-2,3-Epoxysuccinate; (R)-3-Hydroxybutanoyl-CoA; L-threo-3-Methylaspartate; L-Malyl-CoA; Iminoaspartate; L-erythro-3-Methylmalyl-CoA; 2-Methylfumaryl-CoA; N-Formylderivatives; (2S)-Ethylmalonyl-CoA; (2S)-Methylsuccinyl-CoA; D-erythro-3-Hydroxyaspartate; (2R)-Ethylmalonyl-CoA; D-Ribulose 1-phosphate

## Modules complete in this genome
* Glycine cleavage system (M00621)

## Related pathways
* Glycolysis / Gluconeogenesis; Citrate cycle (TCA cycle); Pentose phosphate pathway; Ascorbate and aldarate metabolism; Fatty acid degradation; Purine metabolism; Alanine, aspartate and glutamate metabolism; Glycine, serine and threonine metabolism; Cysteine and methionine metabolism; Pyruvate metabolism; Carbon fixation by Calvin cycle; Vitamin B6 metabolism; Nitrogen metabolism
